One subsystem of AGORA2 Staphylococcus aureus M0252, a genome-scale metabolic model of Staphylococcus aureus M0252, version 2.01: 33 reactions and 26 genes.

1. (S)-2-methylbutanoyl-CoA:enzyme N6-(dihydrolipoyl)lysine S-(2-methylbutanoyl)transferase, EC 2.3.1.168
   2-methylbutanoyl-CoA(4-) + dihydrolipoamide <-> S-(2-Methylbutanoyl)-dihydrolipoamide + CoA  (cytosol)
   Genes: SY9_RS16110

2. 3-methylbutanoyl-CoA:enzyme N6-(dihydrolipoyl)lysine, EC 2.3.1.168
   dihydrolipoamide + Isovaleryl-CoA <-> S-(2-Methylbutanoyl)-dihydrolipoamide + CoA  (cytosol)
   Genes: SY9_RS16110

3. LPAMMBT2, EC 1.2.4.4
   2-Methyl-1-hydroxybutyl-TPP + lipoamide <-> S-(2-Methylbutanoyl)-dihydrolipoamide + Thiamine diphosphate  (cytosol)
   Genes: SY9_RS16115 and SY9_RS16120

4. Branched-chain alpha-keto acid dehydrogenase, E1 component, beta subunit (EC 1.2.4.4)
   3-methyl-2-oxobutanoate + H+ + Thiamine diphosphate -> 2-Methyl-1-hydroxypropyl-TPP + CO2  (cytosol)
   Genes: SY9_RS16115 and SY9_RS16120

5. LPAMMPT, EC 1.2.4.4
   2-Methyl-1-hydroxypropyl-TPP + lipoamide <-> S-(2-Methylpropanoyl)-dihydrolipoamide + Thiamine diphosphate  (cytosol)
   Genes: SY9_RS16120 and SY9_RS16115

6. 2-methylpropanoyl-coa[c]:enzyme N6-(dihydrolipoyl)lysine, EC 2.3.1.168
   dihydrolipoamide + isobutyryl-CoA(4-) <-> S-(2-Methylpropanoyl)-dihydrolipoamide + CoA  (cytosol)
   Genes: SY9_RS16110

7. 3 methyl 2 oxopentanoate decarboxylase, EC 1.2.4.4
   3-methyl-2-oxopentanoate + H+ + Thiamine diphosphate -> 2-Methyl-1-hydroxybutyl-TPP + CO2  (cytosol)
   Genes: SY9_RS16115 and SY9_RS16120

8. 4-methyl-2-oxopentanoate decarboxylase, EC 1.2.4.4
   4-methyl-2-oxopentanoate + H+ + Thiamine diphosphate -> 3-Methyl-1-hydroxybutyl-TPP + CO2  (cytosol)
   Genes: SY9_RS16115 and SY9_RS16120

9. LPAMMBT, EC 1.2.4.4
   3-Methyl-1-hydroxybutyl-TPP + lipoamide <-> S-(3-Methylbutanoyl)-dihydrolipoamide + Thiamine diphosphate  (cytosol)
   Genes: SY9_RS16120 and SY9_RS16115

10. (S)-2-Aceto-2-hydroxybutanoate pyruvate-lyase (carboxylating), EC 2.2.1.6
   2-Oxobutanoate + Hydroxy ethyl Thiamin diphosphate <-> (S)-2-Aceto-2-hydroxybutanoate + Thiamine diphosphate  (cytosol)
   Genes: 1157019.3.304_6.peg or 1157019.3.305_7.peg

11. (S)-2-Aceto-2-hydroxybutanoate isomerase, EC 1.1.1.86, 5.4.99.3
   (S)-2-Aceto-2-hydroxybutanoate <-> (R)-3-Hydroxy-3-methyl-2-oxopentanoate  (cytosol)
   Genes: SY9_RS05590

12. (R)-2,3-Dihydroxy-3-methylpentanoate:NADP+ oxidoreductase, EC 1.1.1.86
   (R)-2,3-Dihydroxy-3-methylpentanoate + NADP+ <-> (R)-3-Hydroxy-3-methyl-2-oxopentanoate + H+ + NADPH  (cytosol)
   Genes: SY9_RS05590

13. ketol-acid reductoisomerase (2-Acetolactate), EC 1.1.1.86
   (S)-2-Aceto-2-hydroxybutanoate + H+ + NADPH <-> (R)-2,3-Dihydroxy-3-methylpentanoate + NADP+  (cytosol)
   Genes: 1157019.3.306.peg

14. Dihydroxy-acid dehydratase (2,3-dihydroxy-3-methylpentanoate), EC 4.2.1.9
   (R)-2,3-Dihydroxy-3-methylpentanoate -> 3-methyl-2-oxopentanoate + H2O  (cytosol)
   Genes: 1157019.3.303.peg

15. Isoleucine Transaminase, EC 2.6.1.42
   2-Oxoglutarate + L-isoleucine <-> 3-methyl-2-oxopentanoate + L-glutamate  (cytosol)
   Genes: 1157019.3.1476_18.peg

16. Leucine Transaminase, EC 2.6.1.42, 2.6.1.6, 2.6.1.67
   2-Oxoglutarate + L-leucine <-> 4-methyl-2-oxopentanoate + L-glutamate  (cytosol)
   Genes: 1157019.3.1476_18.peg

17. Valine Transaminase, EC 2.6.1.42, 2.6.1.6
   2-Oxoglutarate + L-valine <-> 3-methyl-2-oxobutanoate + L-glutamate  (cytosol)
   Genes: 1157019.3.1476_18.peg

18. 3-methyl-2-oxobutanoate synthase, EC 2.3.3.13, 4.1.3.12
   3-Carboxy-3-hydroxy-4-methylpentanoate + CoA + H+ <-> 3-methyl-2-oxobutanoate + Acetyl-CoA + H2O  (cytosol)
   Genes: 1157019.3.307.peg

19. pyruvatethiamin diphosphate acetaldehydetransferase, EC 2.2.1.6
   H+ + Pyruvate + Thiamine diphosphate -> CO2 + Hydroxy ethyl Thiamin diphosphate  (cytosol)
   Genes: SY9_RS09720 or (SY9_RS05580 and SY9_RS05585) or SY9_RS06375 or (SY9_RS14030 and SY9_RS14025)

20. 2-Acetolactate pyruvate-lyase (carboxylating), EC 2.2.1.6
   (S)-2-Acetolactate + Thiamine diphosphate <-> Hydroxy ethyl Thiamin diphosphate + Pyruvate  (cytosol)
   Genes: 1157019.3.304_6.peg or 1157019.3.305_7.peg

21. Lipoamide synthase, EC 1.2.4.1
   S-Acetyldihydrolipoamide + Thiamine diphosphate -> Hydroxy ethyl Thiamin diphosphate + lipoamide  (cytosol)
   Genes: SY9_RS14025 and SY9_RS14030

22. (S)-2-methylbutanoyl-CoA:oxygen 2,3-oxidoreductase, EC 1.3.8.1
   2 2-methylbutanoyl-CoA(4-) + O2 -> 2 2-methylcrotonoyl-CoA(4-) + 2 H2O  (cytosol)
   Genes: SY9_RS09655 or SY9_RS06740

23. dihydroxy-acid dehydratase (2,3-dihydroxy-3-methylbutanoate), EC 4.2.1.9
   (R)-2,3-Dihydroxy-3-methylbutanoate -> 3-methyl-2-oxobutanoate + H2O  (cytosol)
   Genes: 1157019.3.303.peg

24. 3 hydroxyisobutyrate dehydrogenase, EC 1.1.1.31
   3-hydroxy-2-methylpropanoate + NAD+ -> 2-methyl-3-oxopropanoate + H+ + NADH  (cytosol)
   Genes: SY9_RS07045 or SY9_RS09930

25. (2R,3S)-3-methylmalate:NAD+ oxidoreductase
   D-erythro-3-Methylmalate + NAD+ -> 2-Oxobutanoate + CO2 + NADH  (cytosol)
   Genes: 1157019.3.308.peg

26. 3-isopropylmalate dehydrogenase (EC 1.1.1.85)
   3-Carboxy-2-hydroxy-4-methylpentanoate + NAD+ <-> 3-Carboxy-4-methyl-2-oxopentanoate + H+ + NADH  (cytosol)
   Genes: 1157019.3.308.peg

27. 2-Oxo-4-methyl-3-carboxypentanoate decarboxylation, EC 1.1.1.85
   3-Carboxy-4-methyl-2-oxopentanoate + H+ -> 4-methyl-2-oxopentanoate + CO2  (cytosol)

28. 3-isopropylmalate dehydratase, EC 4.2.1.33
   3-Carboxy-2-hydroxy-4-methylpentanoate <-> 2-Isopropylmaleate + H2O  (cytosol)
   Genes: 1157019.3.309_15.peg or 1157019.3.310_16.peg

29. 2-isopropylmalate hydratase, EC 4.2.1.33
   2-Isopropylmaleate + H2O <-> 3-Carboxy-3-hydroxy-4-methylpentanoate  (cytosol)
   Genes: 1157019.3.309_15.peg or 1157019.3.310_16.peg

30. ketol-acid reductoisomerase (2,3-dihydroxy-3-methylbutanoate), EC 1.1.1.86
   (R)-2,3-Dihydroxy-3-methylbutanoate + NADP+ <-> (S)-2-Acetolactate + H+ + NADPH  (cytosol)
   Genes: 1157019.3.306.peg

31. (S)-2-Acetolactate isomerase, EC 5.4.99.3, 1.1.1.86
   (S)-2-Acetolactate <-> 2-Oxo-3-hydroxyisovalerate  (cytosol)
   Genes: 1157019.3.306.peg

32. ketol-acid reductoisomerase (2,3-dihydroxy-3-methylbutanoate), EC 1.1.1.86
   (R)-2,3-Dihydroxy-3-methylbutanoate + NADP+ <-> 2-Oxo-3-hydroxyisovalerate + H+ + NADPH  (cytosol)
   Genes: 1157019.3.306.peg

33. 2-Methylacetyl-CoA thiolase, EC 2.3.1.16
   2-methylacetoacetyl-CoA(4-) + CoA -> Acetyl-CoA + Propanoyl-CoA  (cytosol)
   Genes: SY9_RS09925 or SY9_RS11590 or SY9_RS10525

Subsystem: Valine, leucine, and isoleucine metabolism